Pyruvate metabolism in Shewanella oneidensis (strain MR-1)
Subsystem of Path2Models BMID000000140409, a genome-scale metabolic model of Shewanella oneidensis (strain MR-1). It holds 39 reactions and 69 genes.
The model assigns no subsystems; reactions are grouped by the KEGG pathway of their KEGG reaction, so a group may be only a fragment of its pathway. Arrows are two-way because the pipeline did not curate directions.

1. Acetyl-CoA:acetyl-CoA C-acetyltransferase (MNXR341_i), EC 2.3.1.16, 2.3.1.9
   CoA + acetoacetyl-CoA(4-) <=> 2 acetyl-CoA(4-)  (intracellular)
   Genes: SO_1677

2. acetyl-CoA:enzyme N6-(dihydrolipoyl)lysine S-acetyltransferase (MNXR15075_i), EC 2.3.1.12
   dihydrolipoylprotein + acetyl-CoA(4-) <=> CoA + [Dihydrolipoyllysine-residue acetyltransferase] S-acetyldihydrolipoyllysine  (intracellular)
   Genes: SO_0425 or SO_0424 or SO_0426

3. R03270 (MNXR59470_i), EC 1.2.4.1
   H(+) + [Dihydrolipoyllysine-residue acetyltransferase] S-acetyldihydrolipoyllysine + Thiamine diphosphate <=> 2-Hydroxyethyl-ThPP + Enzyme N6-(lipoyl)lysine  (intracellular)
   Genes: SO_0424 or SO_0425 or SO_0426

4. pyruvate:thiamin diphosphate acetaldehydetransferase (decarboxylating) (MNXR59103_i), EC 1.2.4.1, 2.2.1.6, 4.1.1.1
   H(+) + H(+) + pyruvate + Thiamine diphosphate <=> CO(2) + 2-Hydroxyethyl-ThPP  (intracellular)
   Genes: SO_0424 or SO_2278 or SO_2279 or SO_3262 or SO_4346 or SO_4347 or SO_0425 or SO_0426 or MetaCyc_GK2N_5012_MONOMER

5. ATP:oxaloacetate carboxy-lyase (transphosphorylating;phosphoenolpyruvate-forming) (MNXR4383_i), EC 4.1.1.49
   CO(2) + ADP + phosphoenolpyruvate <=> ATP + oxaloacetate  (intracellular)
   Genes: SO_0162 or SO_0274 or MetaCyc_GK2N_4751_MONOMER

6. (S)-malate:NAD+ oxidoreductase (MNXR3464_i), EC 1.1.1.299, 1.1.1.37, 1.1.1.38
   H(+) + NADH(2-) + oxaloacetate <=> NAD(+) + (S)-malate  (intracellular)
   Genes: SO_0770 or MetaCyc_GK2N_8435_MONOMER or MetaCyc_GK2N_5334_MONOMER

7. (S)-malate hydro-lyase (fumarate-forming) (MNXR2338_i), EC 4.2.1.2
   H2O + fumarate(2-) <=> (S)-malate  (intracellular)
   Genes: SO_2222 or MetaCyc_GK2N_6663_MONOMER

8. (S)-malate:NAD+ oxidoreductase (decarboxylating) (MNXR3470_i), EC 1.1.1.38, 1.1.1.39, 1.1.1.40, 4.1.1.3
   NAD(+) + (S)-malate <=> NADH(2-) + CO(2) + pyruvate  (intracellular)
   Genes: SO_3855 or SO_4118 or MetaCyc_GK2N_8203_MONOMER

9. phosphate:oxaloacetate carboxy-lyase (adding phosphate;phosphoenolpyruvate-forming) (MNXR4381_i), EC 4.1.1.31
   H(+) + oxaloacetate + phosphate <=> CO(2) + H2O + phosphoenolpyruvate  (intracellular)
   Genes: SO_0274 or SO_0162

10. (S)-Malate:NADP+ oxidoreductase(oxaloacetate-decarboxylating) (MNXR3471_i), EC 1.1.1.38, 1.1.1.39, 1.1.1.40, 4.1.1.3
   CO(2) + pyruvate + NADPH <=> NADP(+) + (S)-malate  (intracellular)
   Genes: SO_4118 or MetaCyc_GK2N_8203_MONOMER

11. acetyl-CoA:glyoxylate C-acetyltransferase (thioester-hydrolysing, carboxymethyl-forming) (MNXR3388_i), EC 2.3.3.9, 4.1.3.2
   H2O + acetyl-CoA(4-) + glyoxylate <=> H(+) + CoA + (S)-malate  (intracellular)
   Genes: SO_1483 or SO_4706 or MetaCyc_GK2N_6002_MONOMER or MetaCyc_GK2N_8993_MONOMER

12. (S)-malate:NADP+ oxidoreductase (MNXR3468_i), EC 1.1.1.299, 1.1.1.82
   H(+) + oxaloacetate + NADPH <=> NADP(+) + (S)-malate  (intracellular)
   Genes: SO_0770 or MetaCyc_GK2N_8203_MONOMER

13. Acetaldehyde:NADP+ oxidoreductase (MNXR658_i), EC 1.2.1.3, 1.2.1.4, 1.2.1.5
   H2O + NADP(+) + acetaldehyde <=> 2 H(+) + acetate + NADPH  (intracellular)
   Genes: SO_4480

14. Acetaldehyde:NAD+ oxidoreductase (MNXR657_i), EC 1.17.1.4, 1.2.1.18, 1.2.1.19, 1.2.1.21, 1.2.1.22, 1.2.1.24, 1.2.1.28, 1.2.1.3, 1.2.1.31, 1.2.1.32, 1.2.1.36, 1.2.1.39, 1.2.1.41, 1.2.1.46, 1.2.1.47, 1.2.1.48, 1.2.1.5, 1.2.1.69, 1.2.1.8, 1.5.1.12
   H2O + acetaldehyde + NAD(+) <=> 2 H(+) + NADH(2-) + acetate  (intracellular)
   Genes: SO_4480 or MetaCyc_GK2N_7884_MONOMER or MetaCyc_GK2N_8779_MONOMER

15. ATP:acetate phosphotransferase (MNXR390_i), EC 2.7.2.1, 2.7.2.15
   acetyl phosphate(2-) + ADP <=> acetate + ATP  (intracellular)
   Genes: SO_2915 or MetaCyc_GK2N_7313_MONOMER

16. ATP:acetate adenylyltransferase (MNXR56306_i), EC 6.2.1.1
   H(+) + acetate + ATP <=> diphosphate(3-) + acetyl AMP  (intracellular)
   Genes: SO_2743

17. acetyl adenylate:CoA acetyltransferase (MNXR56276_i), EC 6.2.1.1
   H(+) + AMP + acetyl-CoA(4-) <=> CoA + acetyl AMP  (intracellular)
   Genes: SO_2743

18. diphosphate:acetate phosphotransferase (MNXR8294_i), EC 2.7.2.12
   acetyl phosphate(2-) + phosphate <=> diphosphate(3-) + acetate  (intracellular)
   Genes: SO_2915

19. Acetyl phosphate phosphohydrolase (MNXR461_i), EC 3.6.1.7
   H2O + acetyl phosphate(2-) <=> H(+) + acetate + phosphate  (intracellular)
   Genes: SO_2253

20. Acetate:CoA ligase (ADP-forming) (MNXR9724_i), EC 6.2.1.13
   CoA + acetate + ATP <=> acetyl-CoA(4-) + ADP + phosphate  (intracellular)
   Genes: SO_2743 or MetaCyc_GK2N_7152_MONOMER

21. acetyl-CoA:3-methyl-2-oxobutanoate C-acetyltransferase (thioester-hydrolysing, carboxymethyl-forming) (MNXR3135_i), EC 2.3.3.13, 4.1.3.12
   H2O + acetyl-CoA(4-) + 3-methyl-2-oxobutanoate <=> H(+) + CoA + (2S)-2-isopropylmalate(2-)  (intracellular)
   Genes: SO_4236 or MetaCyc_GK2N_8547_MONOMER

22. acetaldehyde:NAD+ oxidoreductase (CoA-acetylating) (MNXR353_i), EC 1.2.1.10
   H(+) + NADH(2-) + acetyl-CoA(4-) <=> CoA + acetaldehyde + NAD(+)  (intracellular)
   Genes: SO_2136 or MetaCyc_GK2N_7884_MONOMER or MetaCyc_GK2N_8779_MONOMER

23. enzyme N6-(dihydrolipoyl)lysine:NAD+ oxidoreductase (MNXR60456_i), EC 1.8.1.4
   H(+) + NADH(2-) + Enzyme N6-(lipoyl)lysine <=> dihydrolipoylprotein + NAD(+)  (intracellular)
   Genes: SO_0426 or SO_1930 or SO_1931 or SO_2339 or SO_2340 or SO_2341 or SO_0424 or SO_0425

24. (R)-Lactate:NAD+ oxidoreductase (MNXR3212_i), EC 1.1.1.28
   H(+) + NADH(2-) + pyruvate <=> (R)-lactate + NAD(+)  (intracellular)
   Genes: SO_0968 or MetaCyc_GK2N_5520_MONOMER

25. (R)-S-Lactoylglutathione hydrolase (MNXR2772_i), EC 3.1.2.6
   H(+) + (R)-lactate + glutathione <=> (R)-S-lactoylglutathionate(1-) + H2O  (intracellular)
   Genes: SO_2563 or MetaCyc_GK2N_9183_MONOMER

26. (R)-S-Lactoylglutathione methylglyoxal-lyase (isomerizing) (MNXR3231_i), EC 4.4.1.5
   methylglyoxal + glutathione <=> (R)-S-lactoylglutathionate(1-)  (intracellular)
   Genes: SO_2044 or MetaCyc_GK2N_6501_MONOMER

27. (S)-Lactate:NAD+ oxidoreductase (MNXR3215_i), EC 1.1.1.27
   H(+) + NADH(2-) + pyruvate <=> (S)-lactate + NAD(+)  (intracellular)
   Genes: MetaCyc_GK2N_5334_MONOMER

28. (S)-lactaldehyde:NAD+ oxidoreductase (MNXR3204_i), EC 1.2.1.-, 1.2.1.21, 1.2.1.22
   H2O + (S)-lactaldehyde + NAD(+) <=> 2 H(+) + NADH(2-) + (S)-lactate  (intracellular)
   Genes: MetaCyc_GK2N_5806_MONOMER

29. acetyl-CoA:phosphate acetyltransferase (MNXR4502_i), EC 2.3.1.8
   CoA + acetyl phosphate(2-) <=> acetyl-CoA(4-) + phosphate  (intracellular)
   Genes: SO_2916 or MetaCyc_GK2N_7314_MONOMER

30. Acetyl-CoA:formate C-acetyltransferase (MNXR4175_i), EC 1.97.1.4, 2.3.1.54
   CoA + pyruvate <=> acetyl-CoA(4-) + formate  (intracellular)
   Genes: SO_2912 or SO_0424 or SO_0425 or SO_0426 or MetaCyc_GK2N_7310_MONOMER

31. Acetyl-CoA:carbon-dioxide ligase (ADP-forming) (MNXR358_i), EC 6.4.1.2
   H(+) + malonyl-CoA(5-) + ADP + phosphate <=> acetyl-CoA(4-) + ATP + bicarbonate  (intracellular)
   Genes: SO_0511

32. Pyruvate:carbon-dioxide ligase (ADP-forming) (MNXR4112_i), EC 6.4.1.1
   pyruvate + ATP + bicarbonate <=> H(+) + oxaloacetate + ADP + phosphate  (intracellular)

33. GTP:oxaloacetate carboxy-lyase (adding GTP;phosphoenolpyruvate-forming) (MNXR55831_i), EC 4.1.1.32
   H(+) + oxaloacetate + GTP <=> CO(2) + GDP(2-) + phosphoenolpyruvate  (intracellular)
   Genes: SO_0162 or SO_0274

34. pyruvate:ferredoxin 2-oxidoreductase (CoA-acetylating) (MNXR56605_i), EC 1.2.7.-, 1.2.7.1
   H(+) + CO(2) + reduced ferredoxin + acetyl-CoA(4-) <=> CoA + oxidized ferredoxin + pyruvate  (intracellular)
   Genes: SO_0424 or SO_0425 or SO_0426 or SO_2912

35. ATP:pyruvate 2-O-phosphotransferase (MNXR4545_i), EC 2.7.1.40
   pyruvate + ATP <=> H(+) + ADP + phosphoenolpyruvate  (intracellular)
   Genes: SO_2491 or SO_2274 or SO_2644 or MetaCyc_GK2N_6906_MONOMER

36. ATP:pyruvate,water phosphotransferase (MNXR4414_i), EC 2.7.9.2
   H2O + pyruvate + ATP <=> 2 H(+) + AMP + phosphoenolpyruvate + phosphate  (intracellular)
   Genes: SO_2644 or SO_2491 or MetaCyc_GK2N_7055_MONOMER

37. NTP:pyruvate O2-phosphotransferase (MNXR15015_i), EC 2.7.1.40
   pyruvate + ribonucleoside triphosphate <=> ribonucleoside diphosphate + phosphoenolpyruvate  (intracellular)
   Genes: SO_2491 or SO_2644

38. ITP:oxaloacetate carboxy-lyase (adding ITP; phosphoenolpyruvate-forming) (MNXR57656_i), EC 4.1.1.32, 4.1.1.49
   H(+) + CO(2) + phosphoenolpyruvate + IDP <=> ITP(3-) + oxaloacetate  (intracellular)
   Genes: SO_0162 or SO_0274

39. Succinate:ubiquinone oxidoreductase (MNXR35686_i), EC 1.3.5.1
   succinate(2-) + Ubiquinone <=> Ubiquinol + fumarate(2-)  (intracellular)
   Genes: SO_0396 or SO_0397 or SO_0398 or SO_0399 or SO_0970 or SO_1421 or SO_1927 or SO_1928 or SO_1929 or SO_4620 or SO_4778

Genes: SO_4480, MetaCyc_GK2N_7884_MONOMER, MetaCyc_GK2N_8779_MONOMER, SO_0424, SO_2278, SO_2279, SO_3262, SO_4346, SO_4347, SO_0425, SO_0426, MetaCyc_GK2N_5012_MONOMER, SO_2491, SO_2274, SO_2644, MetaCyc_GK2N_6906_MONOMER, SO_1930, SO_1931, SO_2339, SO_2340, SO_2341, SO_0162, SO_0274, MetaCyc_GK2N_4751_MONOMER, SO_2222, MetaCyc_GK2N_6663_MONOMER, SO_0770, MetaCyc_GK2N_8435_MONOMER, MetaCyc_GK2N_5334_MONOMER, SO_1677, SO_4236, MetaCyc_GK2N_8547_MONOMER, SO_2136, SO_2916, MetaCyc_GK2N_7314_MONOMER, SO_2915, MetaCyc_GK2N_7313_MONOMER, MetaCyc_GK2N_7055_MONOMER, SO_2044, MetaCyc_GK2N_6501_MONOMER, SO_0968, MetaCyc_GK2N_5520_MONOMER, SO_2563, MetaCyc_GK2N_9183_MONOMER, SO_3855, SO_4118, MetaCyc_GK2N_8203_MONOMER, SO_2912, MetaCyc_GK2N_7310_MONOMER, SO_1483, SO_4706, MetaCyc_GK2N_6002_MONOMER, MetaCyc_GK2N_8993_MONOMER, SO_2743, SO_0511, SO_2253, MetaCyc_GK2N_7152_MONOMER, SO_0396, SO_0397, SO_0398, SO_0399, SO_0970, SO_1421, SO_1927, SO_1928, SO_1929, SO_4620, SO_4778, MetaCyc_GK2N_5806_MONOMER